Pentose and glucuronate interconversions in Escherichia coli DEC3D
Subsystem of AGORA2 Escherichia coli DEC3D, a genome-scale metabolic model of Escherichia coli DEC3D, version 2.01. It holds 27 reactions and 44 genes.

1. arabinose-5-phosphate isomerase, EC 5.3.1.13
   D-ribulose 5-phosphate(2-) ⇌ D-Arabinose 5-phosphate  (cytosol)
   Genes: BC43_RS06450 or BC43_RS08230

2. L-Arabitol:NAD+ 1-oxidoreductase
   L-arabinitol + NAD+ ⇌ L-arabinose + H+ + NADH  (cytosol)
   Genes: WP_001186359.1

3. L-arabinitol:NADP oxidoreductase, EC 1.1.1.21
   L-arabinitol + NADP+ ⇌ L-arabinose + H+ + NADPH  (cytosol)
   Genes: WP_001186359.1

4. L-arabinose isomerase, EC 5.3.1.4
   L-arabinose ⇌ L-Ribulose  (cytosol)
   Genes: (BC43_RS24125 or WP_000151715.1) or (WP_001170658.1 or BC43_RS14900 or BC43_RS12095 or BC43_RS12165)

5. altronate hydrolase, EC 4.2.1.7
   D-Altronate → 2-Dehydro-3-deoxy-D-gluconate + H2O  (cytosol)
   Genes: WP_001199352.1 or BC43_RS06980

6. 2-dehydro-3-deoxygluconokinase, EC 2.7.1.178, 2.7.1.45
   2-Dehydro-3-deoxy-D-gluconate + ATP → 2-Dehydro-3-deoxy-D-gluconate 6-phosphate + ADP + H+  (cytosol)
   Genes: BC43_RS04745

7. 2-deoxy-D-gluconate 3-dehydrogenase
   2-Dehydro-3-deoxy-D-gluconate + NAD+ ⇌ 2,5-Diketo-3-deoxy-D-gluconate + H+ + NADH  (cytosol)
   Genes: WP_000603532.1 or BC43_RS08235

8. 2-deoxy-D-gluconate 3-dehydrogenase
   2-Deoxy-D-gluconate + NAD+ ⇌ 3-Dehydro-2-deoxy-D-gluconate + H+ + NADH  (cytosol)
   Genes: BC43_RS08235 or WP_000603532.1

9. D ribose aldose ketose isomerase
   D-ribose ⇌ D-ribulose  (cytosol)
   Genes: BC43_RS15275

10. L-Galactono-1,4-lactone:oxygen 3-oxidoreductase
   L-Galactono-1,4-lactone + O2 ⇌ L-ascorbate + Hydrogen peroxide + H+  (cytosol)
   Genes: WP_000853959.1

11. D-Galactono-1,4-lactone hydroxyacylhydrolase
   gamma-D-Galactonolactone + H2O ⇌ D-Galactonate + H+  (cytosol)
   Genes: WP_000635546.1

12. ATP:D-galacturonate 1-phosphotransferase
   ATP + D-Galacturonate ⇌ ADP + D-Galacturonate 1-phosphate  (cytosol)
   Genes: WP_001295424.1

13. glucuronate isomerase (D-glucuronate), EC 5.3.1.12
   D-glucuronate ⇌ D-Fructuronate  (cytosol)
   Genes: WP_000187445.1 or BC43_RS06975

14. Mannonate oxidoreductase, EC 1.1.1.57
   D-Mannonate + NAD+ ⇌ D-Fructuronate + H+ + NADH  (cytosol)
   Genes: (BC43_RS16665 or BC43_RS01360) or WP_000208194.1

15. glucuronate isomerase (D-galacturonate), EC 5.3.1.12
   D-Galacturonate ⇌ D-Tagaturonate  (cytosol)
   Genes: BC43_RS06975 or WP_000187445.1

16. tagaturonate reductase, EC 1.1.1.58
   D-Altronate + NAD+ ⇌ H+ + NADH + D-Tagaturonate  (cytosol)
   Genes: WP_000854633.1 or BC43_RS16545

17. 3-keto-L-gulonate 6-phosphate decarboxylase, EC 4.1.1.85
   3-keto-L-gulonate-6-phosphate + H+ → CO2 + L-Xylulose 5-phosphate  (cytosol)
   Genes: BC43_RS01865

18. L-ribulose-5-phosphate 3-epimerase, EC 5.1.3.22, 5.-.-.-
   L-Ribulose 5-phosphate ⇌ L-Xylulose 5-phosphate  (cytosol)
   Genes: 868146.3.4291_38.peg or 868146.3.5135_37.peg

19. lacaldehyde reductase (R-propane-1,2-diol forming), EC 1.1.1.77
   H+ + (R)-lactaldehyde + NADH ⇌ (R)-propane-1,2-diol + NAD+  (cytosol)
   Genes: BC43_RS08450 or WP_000013588.1

20. Lacaldehyde reductase (R-propane-1,2-diol forming), NADPH, EC 1.1.1.21
   H+ + (R)-lactaldehyde + NADPH ⇌ (R)-propane-1,2-diol + NADP+  (cytosol)
   Genes: WP_001186359.1

21. D-mannonate hydrolyase, EC 4.2.1.8
   D-Mannonate → 2-Dehydro-3-deoxy-D-gluconate + H2O  (cytosol)
   Genes: WP_000438581.1 or BC43_RS01365

22. ATP:D-ribulose-5-phosphate 1-phosphotransferase, EC 2.7.1.19
   ATP + D-ribulose 5-phosphate(2-) ⇌ ADP + H+ + D-Ribulose 1,5-bisphosphate  (cytosol)
   Genes: WP_001274677.1 or BC43_RS01020

23. L-ribulose-phosphate 4-epimerase, EC 5.1.3.4
   L-Ribulose 5-phosphate ⇌ D-xylulose 5-phosphate(2-)  (cytosol)
   Genes: BC43_RS24130 or WP_000888654.1

24. Rhamnulokinase, EC 2.7.1.5
   ATP + L-xylulose ⇌ ADP + H+ + L-Xylulose 1-phosphate  (cytosol)
   Genes: WP_000144081.1 or BC43_RS03190

25. UDP-glucose 4,6-hydro-lyase (UDP-4-dehydro-6-deoxy-D-glucose-forming)
   UDPglucose ⇌ H2O + UDP-4-dehydro-6-deoxy-D-glucose  (cytosol)
   Genes: BC43_RS01365 or WP_000438581.1

26. UDPglucoseNAD+ oxidoreductase, EC 1.1.1.22
   H2O + 2 NAD+ + UDPglucose ⇌ 3 H+ + 2 NADH + UDP-D-glucuronate  (cytosol)
   Genes: WP_000704871.1 or BC43_RS12180

27. xylose isomerase, EC 5.3.1.5
   aldehydo-D-xylose ⇌ D-xylulose  (cytosol)
   Genes: (BC43_RS04515 or WP_001149589.1) or (BC43_RS02715 or WP_000789986.1)